One subsystem of Path2Models BMID000000141673, a genome-scale metabolic model of Brucella abortus A13334: 14 reactions and 11 genes.
The model assigns no subsystems; reactions are grouped by the KEGG pathway of their KEGG reaction, so a group may be only a fragment of its pathway. Arrows are two-way because the pipeline did not curate directions.

1. 4-hydroxy-3-polyprenylbenzoate carboxy-lyase, EC 4.1.1.-
   H(+) + 4-Hydroxy-3-polyprenylbenzoate <=> CO(2) + 2-Polyprenylphenol  (intracellular)
   Genes: BAA13334_II01632 or BAA13334_II01633
   KEGG R04985

2. 2-polyprenylphenol,NADPH:oxygen oxidoreductase (6-hydroxylating)
   H2O + NADP(+) + 2-Polyprenyl-6-hydroxyphenol <=> H(+) + dioxygen + 2-Polyprenylphenol + NADPH  (intracellular)
   Genes: BAA13334_II01812
   KEGG R08768

3. R04987, EC 1.14.13.-
   3-(all-trans-octaprenyl)benzene-1,2-diol + H2O + NADP(+) <=> H(+) + 2-octaprenylphenol + dioxygen + NADPH  (intracellular)
   Genes: BAA13334_II01812
   KEGG R04987

4. 3-octaprenyl-4-hydroxybenzoate carboxy-lyase, EC 4.1.1.-
   H(+) + 4-hydroxy-3-octaprenylbenzoate <=> CO(2) + 2-octaprenylphenol  (intracellular)
   Genes: BAA13334_II01632 or BAA13334_II01633
   KEGG R04986

5. R08773, EC 1.14.13.-
   H2O + 2-Polyprenyl-6-methoxy-1,4-benzoquinone <=> dioxygen + 2-Polyprenyl-6-methoxyphenol  (intracellular)
   Genes: BAA13334_I00956 or BAA13334_II01272
   KEGG R08773

6. R04989, EC 1.14.13.-
   2-methoxy-6-(all-trans-octaprenyl)phenol + dioxygen + NADPH <=> 6-methoxy-2-octaprenyl-1,4-benzoquinone + H2O + NADP(+)  (intracellular)
   Genes: BAA13334_I00956 or BAA13334_II01272
   KEGG R04989

7. methyltransferase, EC 2.1.1.163, 2.1.1.201
   H(+) + S-adenosyl-L-homocysteine + 2-Octaprenyl-3-methyl-6-methoxy-1,4-benzoquinone <=> S-adenosyl-L-methionine + 6-methoxy-2-octaprenyl-1,4-benzoquinone  (intracellular)
   Genes: BAA13334_II01813
   KEGG R04990

8. R06859, EC 2.1.1.163
   H(+) + Phylloquinone + S-adenosyl-L-homocysteine <=> S-adenosyl-L-methionine + demethylphylloquinone  (intracellular)
   Genes: BAA13334_II01813
   KEGG R06859

9. S-adenosyl-L-methione:demethylmenaquinone methyltransferase, EC 2.1.1.163
   H(+) + S-adenosyl-L-homocysteine + Menaquinone <=> S-adenosyl-L-methionine + 2-Demethylmenaquinone  (intracellular)
   Genes: BAA13334_II01813
   KEGG R04993

10. R08774, EC 2.1.1.201
   S-adenosyl-L-homocysteine + 2-Polyprenyl-3-methyl-6-methoxy-1,4-benzoquinone <=> S-adenosyl-L-methionine + 2-Polyprenyl-6-methoxy-1,4-benzoquinone  (intracellular)
   Genes: BAA13334_II01813
   KEGG R08774

11. chorismate hydroxymutase, EC 5.4.4.2, 5.4.99.6
   chorismate(2-) <=> isochorismate(2-)  (intracellular)
   Genes: BAA13334_II00243
   KEGG R01717

12. L-tyrosine:2-oxoglutarate aminotransferase, EC 2.6.1.1, 2.6.1.5, 2.6.1.57, 2.6.1.9
   2-oxoglutarate + L-tyrosine zwitterion <=> 3-(4-hydroxyphenyl)pyruvate + L-glutamate  (intracellular)
   Genes: BAA13334_I01584 or BAA13334_I00808 or BAA13334_I02936
   KEGG R00734

13. Polyisopentenylpyrolinate:4-hydroxybenzoate nonaprenyltransferase, EC 2.5.1.-, 2.5.1.39
   H(+) + diphosphate(3-) + 4-Hydroxy-3-polyprenylbenzoate <=> 4-hydroxybenzoate + all-trans-Polyprenyl diphosphate  (intracellular)
   Genes: BAA13334_I03261
   KEGG R05000

14. all-trans-octaprenyl-diphosphate:4-hydroxybenzoate 3-octaprenyltransferase, EC 2.5.1.-, 2.5.1.39
   4-hydroxybenzoate + all-trans-Octaprenyl diphosphate <=> diphosphate(3-) + 4-hydroxy-3-octaprenylbenzoate  (intracellular)
   Genes: BAA13334_I03261
   KEGG R05615

Subsystem: Ubiquinone and other terpenoid-quinone biosynthesis